# Cardiolipin Biosynthesis CL(i-15:0/19:0/20:0/25:0) (SMP0710921)

Organism: Rattus norvegicus
Category: Metabolite Pathway / Metabolic
Propagated by homology from SMP0245771

## Summary
Cardiolipin (CL) is an important component of the inner mitochondrial membrane where it constitutes about 20% of the total lipid composition. It is essential for the optimal function of numerous enzymes that are involved in mitochondrial energy metabolism (Wikipedia). Cardiolipin biosynthesis occurs mainly in the mitochondria, but there also exists an alternative synthesis route for CDP-diacylglycerol that takes place in the endoplasmic reticulum. This second route may supplement this pathway. All membrane-localized enzymes are coloured dark green in the image. First, dihydroxyacetone phosphate (or glycerone phosphate) from glycolysis is used by the cytosolic enzyme glycerol-3-phosphate dehydrogenase [NAD(+)] to synthesize sn-glycerol 3-phosphate. Second, the mitochondrial outer membrane enzyme glycerol-3-phosphate acyltransferase esterifies an acyl-group to the sn-1 position of sn-glycerol 3-phosphate to form 1-acyl-sn-glycerol 3-phosphate (lysophosphatidic acid or LPA). Third, the enzyme 1-acyl-sn-glycerol-3-phosphate acyltransferase converts LPA into phosphatidic acid (PA or 1,2-diacyl-sn-glycerol 3-phosphate) by esterifying an acyl-group to the sn-2 position of the glycerol backbone. PA is then transferred to the inner mitochondrial membrane to continue cardiolipin synthesis. Fourth, magnesium-dependent phosphatidate cytidylyltransferase catalyzes the conversion of PA into CDP-diacylglycerol. Fifth, CDP-diacylglycerol--glycerol-3-phosphate 3-phosphatidyltransferase synthesizes phosphatidylglycerophosphate (PGP). Sixth, phosphatidylglycerophosphatase and protein-tyrosine phosphatase dephosphorylates PGP to form phosphatidylglycerol (PG). Last, cardiolipin synthase catalyzes the synthesis of cardiolipin by transferring a phosphatidyl group from a second CDP-diacylglycerol to PG. It requires a divalent metal cation cofactor.

## References
PMID 15057822, PMID 22673903, PMID 15489334, PMID 15632090